One subsystem of Model Exported from COBRA Toolbox (emilpaulitz/PCM), a genome-scale metabolic model of an organism or community that the file does not name: 13 reactions and 6 genes.

1. acetyl-CoA:L-glutamate N-acetyltransferase, EC 2.3.1.1
   [FA0705] CoA 2:0 [Acetyl coenzyme A] + Glutamate + H+, proton + 23.9241 prot_Q84JF4 -> N-Acetyl-L-glutamate + CoA  (chloroplast)
   Genes: At2g22910

2. acetyl-CoA:L-glutamate N-acetyltransferase (reversible), EC 2.3.1.1
   N-Acetyl-L-glutamate + CoA + 23.9241 prot_Q84JF4 -> [FA0705] CoA 2:0 [Acetyl coenzyme A] + Glutamate + H+, proton  (chloroplast)
   Genes: At2g22910

3. acetyl-CoA:L-glutamate N-acetyltransferase, EC 2.3.1.1
   [FA0705] CoA 2:0 [Acetyl coenzyme A] + Glutamate + H+, proton + 17.3483 prot_Q9ZUR7 -> N-Acetyl-L-glutamate + CoA  (chloroplast)
   Genes: At2g37500

4. acetyl-CoA:L-glutamate N-acetyltransferase (reversible), EC 2.3.1.1
   N-Acetyl-L-glutamate + CoA + 17.3483 prot_Q9ZUR7 -> [FA0705] CoA 2:0 [Acetyl coenzyme A] + Glutamate + H+, proton  (chloroplast)
   Genes: At2g37500

5. acetyl-CoA:L-glutamate N-acetyltransferase, EC 2.3.1.1
   [FA0705] CoA 2:0 [Acetyl coenzyme A] + Glutamate + H+, proton + 24.0011 prot_B5X4Z4 -> N-Acetyl-L-glutamate + CoA  (chloroplast)
   Genes: At4g37670

6. acetyl-CoA:L-glutamate N-acetyltransferase (reversible), EC 2.3.1.1
   N-Acetyl-L-glutamate + CoA + 24.0011 prot_B5X4Z4 -> [FA0705] CoA 2:0 [Acetyl coenzyme A] + Glutamate + H+, proton  (chloroplast)
   Genes: At4g37670

7. N2-Acetyl-L-ornithine:2-oxoglutarate aminotransferase (reversible), EC 2.6.1.11
   Glutamate + N-Acetyl-L-glutamate 5-semialdehyde + 7.26971 prot_G00062 -> alpha-Ketoglutarate, 2-Oxoglutarate + H+, proton + N-Acetylornithine  (chloroplast)
   Genes: ATTul_0_1G72830

8. N2-Acetyl-L-ornithine:2-oxoglutarate aminotransferase, EC 2.6.1.11
   alpha-Ketoglutarate, 2-Oxoglutarate + H+, proton + N-Acetylornithine + 7.26971 prot_G00062 -> Glutamate + N-Acetyl-L-glutamate 5-semialdehyde  (chloroplast)
   Genes: ATTul_0_1G72830

9. N-acetyl-L-glutamate-5-semialdehyde:NADP+ 5-oxidoreductase (phosphrylating), EC 1.2.1.38
   NADP+ + Orthophosphate + H+, proton + N-Acetyl-L-glutamate 5-semialdehyde + 6.95465 prot_G00649 -> NADPH + N-Acetyl-L-glutamate 5-phosphate  (chloroplast)
   Genes: ATTul_0_2G19950

10. ATP:N-acetyl-L-glutamate 5-phosphotransferase (reversible), EC 2.7.2.8
   Adenosine 5-diphosphate + N-Acetyl-L-glutamate 5-phosphate + 0.04492 prot_G00732 -> Adenosine 5-triphosphate + H+, proton + N-Acetyl-L-glutamate  (chloroplast)
   Genes: ATTul_0_3G52370

11. ATP:N-acetyl-L-glutamate 5-phosphotransferase, EC 2.7.2.8
   Adenosine 5-triphosphate + H+, proton + N-Acetyl-L-glutamate + 0.04492 prot_G00732 -> Adenosine 5-diphosphate + N-Acetyl-L-glutamate 5-phosphate  (chloroplast)
   Genes: ATTul_0_3G52370

12. N-acetyl-L-glutamate-5-semialdehyde:NADP+ 5-oxidoreductase (phosphrylating) (reversible), EC 1.2.1.38
   NADPH + N-Acetyl-L-glutamate 5-phosphate + 6.95465 prot_G00649 -> NADP+ + Orthophosphate + H+, proton + N-Acetyl-L-glutamate 5-semialdehyde  (chloroplast)
   Genes: ATTul_0_2G19950

13. N2-acetyl-L-ornithine amidohydrolase, EC 3.5.1.14, 3.5.1.16
   H2O, water + N-Acetylornithine + 0.447474 prot_standard -> Acetate + L-Ornithine + H+, proton  (chloroplast)
   Note: Evidence and GPR from Uniprot or BRENDA

Subsystem: MetaCyc:L-ornithine biosynthesis I